bc1015 (lanl/metconsin): Pentose phosphate pathway
Organism: an organism or community that the file does not name
4 reactions.
The model file names no subsystems; reactions are grouped by the subsystem or pathway that their identifiers have in BiGG, VMH, KEGG or MetaCyc, so a group may be only a fragment of its pathway.

- D-Xylulose5-phosphate → D-Ribulose5-phosphate in the cytosol. D-Ribulose-5-phosphate 3-epimerase (EC 5.1.3.1), no gene assigned.
- D-Ribulose5-phosphate → ribose-5-phosphate in the cytosol. D-ribose-5-phosphate aldose-ketose-isomerase (EC 5.3.1.6), no gene assigned.
- ribose-5-phosphate + D-Xylulose5-phosphate → Sedoheptulose7-phosphate + Glyceraldehyde3-phosphate in the cytosol. Sedoheptulose-7-phosphate:D-glyceraldehyde-3-phosphate glycolaldehyde transferase (EC 2.2.1.1), no gene assigned.
- D-Erythrose4-phosphate + D-fructose-6-phosphate → Glyceraldehyde3-phosphate + Sedoheptulose7-phosphate in the cytosol. sedoheptulose-7-phosphate:D-glyceraldehyde-3-phosphate glyceronetransferase (EC 2.2.1.2), no gene assigned.